Cardiolipin Biosynthesis CL(18:1(9Z)/22:5(7Z,10Z,13Z,16Z,19Z)/22:5(4Z,7Z,10Z,13Z,16Z)/18:0) (SMP0071110, PW072126)

Organism: Mus musculus
Category: Metabolic

Reactions and transport:
1. NADH + Dihydroxyacetone phosphate + Hydrogen Ion => NAD + Glycerol 3-phosphate; enzyme: Glycerol-3-phosphate dehydrogenase [NAD(+)], cytoplasmic (Gpd1)
2. Oleoyl-CoA + Glycerol 3-phosphate => Coenzyme A + LPA(18:1(9Z)/0:0); enzyme: Glycerol-3-phosphate acyltransferase 1, mitochondrial (Gpam)
3. Clupanodonoyl-CoA + LPA(18:1(9Z)/0:0) => Coenzyme A + PA(18:1(9Z)/22:5(7Z,10Z,13Z,16Z,19Z)); enzyme: 1-acyl-sn-glycerol-3-phosphate acyltransferase epsilon (Agpat5)
4. Transport: PA(18:1(9Z)/22:5(7Z,10Z,13Z,16Z,19Z)) [Mitochondrial Outer Membrane] => PA(18:1(9Z)/22:5(7Z,10Z,13Z,16Z,19Z)) [Mitochondrial Inner Membrane]
5. Cytidine triphosphate + PA(18:1(9Z)/22:5(7Z,10Z,13Z,16Z,19Z)) => CDP-DG(18:1(9Z)/22:5(7Z,10Z,13Z,16Z,19Z)) + Pyrophosphate; enzyme: Phosphatidate cytidylyltransferase 2 (Cds2); EC 2.7.7.41
6. CDP-DG(18:1(9Z)/22:5(7Z,10Z,13Z,16Z,19Z)) + Glycerol 3-phosphate => Cytidine monophosphate + PGP(18:1(9Z)/22:5(7Z,10Z,13Z,16Z,19Z)); enzyme: CDP-diacylglycerol--glycerol-3-phosphate 3-phosphatidyltransferase, mitochondrial (Pgs1); EC 2.7.8.5
7. Water + PGP(18:1(9Z)/22:5(7Z,10Z,13Z,16Z,19Z)) => PG(18:1(9Z)/22:5(7Z,10Z,13Z,16Z,19Z)) + Phosphate; enzyme: Phosphatidylglycerophosphatase and protein-tyrosine phosphatase 1 (Ptpmt1)
8. CDP-DG(22:5(4Z,7Z,10Z,13Z,16Z)/18:0) + PG(18:1(9Z)/22:5(7Z,10Z,13Z,16Z,19Z)) => Cytidine monophosphate + CL(18:1(9Z)/22:5(7Z,10Z,13Z,16Z,19Z)/22:5(4Z,7Z,10Z,13Z,16Z)/18:0); enzyme: Cardiolipin synthase (CMP-forming) (Crls1)

Linked pathways:
Glycolysis via Dihydroxyacetone phosphate

Proteins:
Glycerol-3-phosphate acyltransferase 1, mitochondrial (Gpam, Q61586); Phosphatidylglycerophosphatase and protein-tyrosine phosphatase 1 (Ptpmt1, Q66GT5); CDP-diacylglycerol--glycerol-3-phosphate 3-phosphatidyltransferase, mitochondrial (Pgs1, Q8BHF7); Phosphatidate cytidylyltransferase 2 (Cds2, Q99L43); 1-acyl-sn-glycerol-3-phosphate acyltransferase epsilon (Agpat5, Q9D1E8); Cardiolipin synthase (CMP-forming) (Crls1, Q80ZM8); Glycerol-3-phosphate dehydrogenase [NAD(+)], cytoplasmic (Gpd1, P13707)

Metabolites:
CDP-DG(18:1(9Z)/22:5(7Z,10Z,13Z,16Z,19Z)); CDP-DG(22:5(4Z,7Z,10Z,13Z,16Z)/18:0); CL(18:1(9Z)/22:5(7Z,10Z,13Z,16Z,19Z)/22:5(4Z,7Z,10Z,13Z,16Z)/18:0); Clupanodonoyl-CoA; Coenzyme A; Cytidine monophosphate; Cytidine triphosphate; Dihydroxyacetone phosphate; Glycerol 3-phosphate; Hydrogen Ion; LPA(18:1(9Z)/0:0); NAD; NADH; Oleoyl-CoA; PA(18:1(9Z)/22:5(7Z,10Z,13Z,16Z,19Z)); PG(18:1(9Z)/22:5(7Z,10Z,13Z,16Z,19Z)); PGP(18:1(9Z)/22:5(7Z,10Z,13Z,16Z,19Z)); Phosphate; Pyrophosphate; Water

Summary:
Cardiolipin (CL) is an important component of the inner mitochondrial membrane where it constitutes about 20% of the total lipid composition. It is essential for the optimal function of numerous enzymes that are involved in mitochondrial energy metabolism (Wikipedia). Cardiolipin biosynthesis occurs mainly in the mitochondria, but there also exists an alternative synthesis route for CDP-diacylglycerol that takes place in the endoplasmic reticulum. This second route may supplement this pathway. All membrane-localized enzymes are coloured dark green in the image. First, dihydroxyacetone phosphate (or glycerone phosphate) from glycolysis is used by the cytosolic enzyme glycerol-3-phosphate dehydrogenase [NAD(+)] to synthesize sn-glycerol 3-phosphate. Second, the mitochondrial outer membrane enzyme glycerol-3-phosphate acyltransferase esterifies an acyl-group to the sn-1 position of sn-glycerol 3-phosphate to form 1-acyl-sn-glycerol 3-phosphate (lysophosphatidic acid or LPA). Third, the enzyme 1-acyl-sn-glycerol-3-phosphate acyltransferase converts LPA into phosphatidic acid (PA or 1,2-diacyl-sn-glycerol 3-phosphate) by esterifying an acyl-group to the sn-2 position of the glycerol backbone. PA is then transferred to the inner mitochondrial membrane to continue cardiolipin synthesis. Fourth, magnesium-dependent phosphatidate cytidylyltransferase catalyzes the conversion of PA into CDP-diacylglycerol. Fifth, CDP-diacylglycerol--glycerol-3-phosphate 3-phosphatidyltransferase synthesizes phosphatidylglycerophosphate (PGP). Sixth, phosphatidylglycerophosphatase and protein-tyrosine phosphatase dephosphorylates PGP to form phosphatidylglycerol (PG). Last, cardiolipin synthase catalyzes the synthesis of cardiolipin by transferring a phosphatidyl group from a second CDP-diacylglycerol to PG. It requires a divalent metal cation cofactor.